# Aminobenzoate degradation - Cobetia sp. cqz5-12
KEGG pathway cobc00627
Organism: Cobetia sp. cqz5-12 (Prokaryotes > Bacteria > other Gammaproteobacteria > Cobetia)
The steps and any description are KEGG's general ones. This genome's genes are matched to them by orthology.
Only part of this genome's gene assignments is listed here.
Class: Metabolism > Xenobiotics biodegradation and metabolism

## Reactions
  Phenol => 4-Hydroxybenzoate. 4-Hydroxybenzoate <=> Phenol + CO2 (R01238, EC 4.1.1.61). Catalysed by flavin prenyltransferase: F8A90_04075.
  Benzamide => Benzoate. Benzamide + H2O <=> Benzoate + Ammonia (R05590, EC 3.5.1.4). Catalysed by amidase: F8A90_08395.
